Cholesterol metabolism in Bacillus cereus 95
Subsystem of AGORA2 Bacillus cereus 95, a genome-scale metabolic model of Bacillus cereus 95, version 2.01. It holds 5 reactions and 6 genes.

1. Dimethylallyltranstransferase, EC 2.5.1.1
   Dimethylallyl diphosphate + Isopentenyl diphosphate → Geranyl diphosphate + Diphosphate  (cytosol)
   Genes: unknown gene and BCERE0016_RS20185 and unknown genes

2. Geranyltranstransferase, EC 2.5.1.10
   Geranyl diphosphate + Isopentenyl diphosphate → Farnesyl diphosphate + Diphosphate  (cytosol)
   Genes: unknown genes and BCERE0016_RS20185 and unknown gene) or BCERE0016_RS20185

3. Farnesyltranstransferase, EC 2.5.1.29
   Farnesyl diphosphate + Isopentenyl diphosphate → 2-trans,6-trans,10-trans-geranylgeranyl diphosphate(3-) + Diphosphate  (cytosol)
   Genes: (BCERE0016_RS07720 or WP_000776082.1) or BCERE0016_RS07710

4. Farnesyltranstransferase (Trans, Trans, Cis-Geranylgeranyl Diphosphate-Generating), EC 2.5.1.-
   Farnesyl diphosphate + Isopentenyl diphosphate → Diphosphate + trans,trans,cis-Geranylgeranyl diphosphate  (cytosol)
   Genes: BCERE0016_RS18775

5. Squalene epoxidase (nad[c])
   H+ + NADH + O2 + squalene → (S)-2,3-epoxysqualene + H2O + NAD+  (cytosol)
   Genes: WP_000746504.1

Genes: BCERE0016_RS20185, BCERE0016_RS07720, WP_000776082.1, BCERE0016_RS07710, BCERE0016_RS18775, WP_000746504.1